2702.108 (emmamglass/bacterialvaginosis_interactions), a genome-scale metabolic model of Gardnerella vaginalis: subsystems with one or two reactions
The model file names no subsystems; reactions are grouped by the subsystem or pathway that their identifiers have in BiGG, VMH, KEGG or MetaCyc, so a group may be only a fragment of its pathway.
Identifiers like gva:HMPREF0424_0359 are KEGG genes, often of other species, which seem to stand in for this genome's matching genes.

Synthesis and degradation of ketone bodies
- Acetyl-CoA + Acetoacetyl-CoA + H2O -> HMG-CoA + CoA + H+ in the cytosol. Hydroxymethylglutaryl Coa Synthase, Mitochondrial (EC 2.3.3.10, 4.1.3.5), encoded by gva:HMPREF0424_0359.

Glyoxylate and dicarboxylate metabolism
- 2-Phosphoglycolate + H2O -> Glycolate + Phosphate in the cytosol. Phosphoglycolate Phosphatase, Glyoxysomal (EC 3.1.3.18), encoded by gva:HMPREF0424_0795 or cgy:CGLY_10085.
- H2O + 10-Formyltetrahydrofolate <-> Formate + H+ + Tetrahydrofolate in the cytosol. Formyltetrahydrofolate Hydrolase (EC 3.5.1.10), encoded by sali:L593_08190.

glycerol degradation V
- Glycerone + Phosphoenolpyruvate -> Pyruvate + Glycerone-phosphate in the cytosol. Phosphoenolpyruvate:glycerone phosphotransferase (EC 2.7.1.121), encoded by cug:C1N91_08300.

Ubiquinone and other terpenoid-quinone biosynthesis
- L-Tyrosine + 2-Oxoglutarate <-> p-hydroxyphenylpyruvate + L-Glutamate in the cytosol. Tyrosine Transaminase (EC 2.6.1.1, 2.6.1.5, 2.6.1.57), encoded by gva:HMPREF0424_1220 or gva:HMPREF0424_0235.
- 1-4-Dihydroxy-2-naphthoate + Phytyl diphosphate -> Demethylphylloquinone + CO2 + PPi + 2 H+ in the cytosol. rxn04673 (EC 2.5.1.-), encoded by gva:HMPREF0424_0615.

N-Glycan biosynthesis
- GDP-mannose + Dolichyl phosphate + H+ <-> Dolichyl phosphate D-mannose + GDP in the cytosol. GDPmannose:dolichyl-phosphate O-beta-D-mannosyltransferase (EC 2.4.1.83), encoded by nph:NP_4658A or nsr:NS506_07821.

Nitrogen metabolism
- Carbamate + ATP <-> ADP + Carbamoylphosphate in the cytosol. ATP:carbamate phosphotransferase (EC 2.7.2.2), encoded by haxi:HAALTHF_04080n or gva:HMPREF0424_0918 or gva:HMPREF0424_0917.
- N2 + 16 H2O + 16 ATP + 8 Reducedferredoxin <-> H2 + 16 ADP + 16 Phosphate + 2 NH3 + 6 H+ + 8 Oxidizedferredoxin in the cytosol. reduced ferredoxin:dinitrogen oxidoreductase (ATP-hydrolysing) (EC 1.18.6.1), encoded by mdv:C5Q96_04625.

D-Alanine metabolism
- L-Alanine <-> D-Alanine in the cytosol. ALAR (EC 5.1.1.1), encoded by rrs:RoseRS_2559 or coa:DR71_1499 or gva:HMPREF0424_1052.
- ATP + 2 D-Alanine -> ADP + Phosphate + H+ + Ala-Ala in the cytosol. ALAALAr (EC 6.3.2.4), encoded by gva:HMPREF0424_1233.

Aminoacyl-tRNA biosynthesis
- Glu-tRNA(Gln) + H2O + ATP + L-Glutamine <-> Gln-tRNA(Gln) + ADP + Phosphate + L-Glutamate + H+ in the cytosol. Glu-Trna(Gln):L-Glutamine Amido-Ligase(Adp-Forming) (EC 6.3.5.7), encoded by gvg:HMPREF0421_20065 or gvg:HMPREF0421_20063 or gva:HMPREF0424_0105 or nac:AQV86_03005.
- Asn-tRNA(Asn) + ADP + Phosphate + L-Glutamate + 2 H+ <-> Asp-tRNA(Asn) + H2O + ATP + L-Glutamine in the cytosol. Asp-tRNA(Asn):L-glutamine amido-ligase (ADP-forming) (EC 6.3.5.6), encoded by gvg:HMPREF0421_20065 or gvg:HMPREF0421_20063 or gva:HMPREF0424_0105 or nac:AQV86_03005.

Chlorocyclohexane and chlorobenzene degradation
- Chloroacetic acid + H2O <-> Cl- + H+ + Glycolate in the cytosol. Chloroacetic acid halidohydrolase (EC 3.8.1.2, 3.8.1.3), encoded by gva:HMPREF0424_0848.

Inositol phosphate metabolism
- Inositol 1-phosphate + H2O -> L-Inositol + Phosphate in the cytosol. 1D-myo-Inositol 1-phosphate phosphohydrolase (EC 3.1.3.25), encoded by gva:HMPREF0424_0896.
- Inositol 4-phosphate + H2O -> Phosphate + L-Inositol in the cytosol. 1D-myo-Inositol 4-phosphate phosphohydrolase (EC 3.1.3.25), encoded by gva:HMPREF0424_0896.

cyanate degradation
- H+ + H2CO3 <-> H2O + CO2 in the cytosol. Carbonic acid hydro-lyase (EC 4.2.1.1), encoded by gva:HMPREF0424_0017.

Ascorbate and aldarate metabolism
- L-Ascorbate + Protein N-pros-phosphohistidine <-> L-Ascorbate 6-phosphate + Protein histidine in the cytosol. rxn07486 (EC 2.7.1.69), encoded by gva:HMPREF0424_1266 or gva:HMPREF0424_1264 or gva:HMPREF0424_1267 or gva:HMPREF0424_0633.

Glycosphingolipid biosynthesis - ganglio series
- GM2 + H2O <-> N-Acetyl-beta-D-galactosamine + GM3 in the cytosol. N-Acetyl-D-galactosaminyl-(N-acetylneuraminyl)-D-galactosyl-D- glucosylceramide N-acetylhexosaminohydrolase (EC 3.2.1.52), encoded by vig:BKP57_05100.

Biosynthesis of ansamycins
- Aminofructose 6-phosphate + ribose-5-phosphate <-> Iminoerythrose 4-phosphate + Sedoheptulose7-phosphate in the cytosol. 1-deoxy-1-imino-D-erythrose 4-phosphate synthase (EC 2.2.1.1), encoded by gva:HMPREF0424_0902.

lactose degradation II
- 3-Ketolactose + H2O <-> beta-D-Glucose + 3-Keto-beta-D-galactose in the cytosol. 3-Ketolactose Hydrolase (EC 3.2.1.23), encoded by bbf:BBB_0459.

Pentose and glucuronate interconversions
- UTP + Glucose-1-phosphate <-> PPi + UDP-glucose in the cytosol. GALU (EC 2.7.7.9), encoded by gva:HMPREF0424_0790.

Fatty Acid Degradation
- 2 Acetyl-CoA <-> CoA + Acetoacetyl-CoA in the cytosol. Acetyl-Coa C-Acyltransferase, Putative / 3-Ketoacyl-Coa Thiolase, Putative (EC 2.3.1.9), encoded by gva:HMPREF0424_0362.
- 1-Alcohol + NAD <-> NADH + H+ + RCHO in the cytosol. primary_alcohol:NAD+ oxidoreductase (EC 1.1.1.1, 1.1.1.71), encoded by gva:HMPREF0424_0254.

Fatty acid elongation
- Butyryl-CoA + Acetyl-CoA <-> 3-Oxohexanoyl-CoA + CoA in the cytosol. Acetyl-Coa C-Acyltransferase, Putative / 3-Ketoacyl-Coa Thiolase, Putative (EC 2.3.1.16, 2.3.1.9), encoded by gva:HMPREF0424_0362.

Biotin metabolism
- BIOT + ATP -> Biotinyl-5-AMP + PPi in the cytosol. Biotin:CoA ligase (AMP-forming) (EC 6.2.1.11, 6.3.4.10, 6.3.4.11), encoded by wci:WS105_0555 or gva:HMPREF0424_1201.
- Apo-[carboxylase] + Biotinyl-5-AMP <-> Holo-[carboxylase] + AMP + 2 H+ in the cytosol. Biotinyl-5'-AMP:apo-[carboxylase] ligase (AMP-forming) (EC 6.3.4.10, 6.3.4.11, 6.3.4.15), encoded by wci:WS105_0555 or gva:HMPREF0424_1201.

Limonene and pinene degradation
- (4S,7R)-4-Isopropenyl-7-methyl-2-oxo-oxepanone + H2O -> (3S)-6-Hydroxy-3-isopropenyl-heptanoate + H+ in the cytosol. 4-isopropenyl-7-methyloxepan-2-one lactonohydrolase (EC 3.1.1.83), encoded by lmoi:VV02_08280.

Caprolactam degradation
- 2-Oxepanone + H2O -> 6-Hydroxyhexanoate + H+ in the cytosol. epsilon-Caprolactone lactonohydrolase (EC 3.1.1.-, 3.1.1.17), encoded by lmoi:VV02_08280.

ribose phosphorylation
- Ribose <-> beta-D-Ribofuranose in the cytosol. D-Ribose Pyranase (EC 5.-.-.-, 5.4.99.-, 5.4.99.62), encoded by gva:HMPREF0424_1335.

Sulfur metabolism
- Alkanesulfonate + FMNH2 + O2 <-> Sulfite + RCHO + H2O + FMN in the cytosol. alkanesulfonate, reduced-FMN:oxygen oxidoreductase (EC 1.14.14.5), encoded by pam:PANA_1376.

superpathway of seleno-compound metabolism
- O-Acetyl-L-serine + Selenide <-> Selenocysteine + Acetate in the cytosol. O3-Acetyl-L-serine acetate-lyase (adding hydrogen sulfide) (EC 2.5.1.47), encoded by gva:HMPREF0424_0549 or pfla:Pflav_073950.

molybdenum cofactor biosynthesis
- Molybdopterin + ATP <-> 5'-O-{[({[(5aR,8R,9aR)-2-amino-4-oxo-6-sulfanyl-7-sulfido-3,5,5a,8,9a,10-hexahydro-4H-pyrano[3,2-g]pteridin-8-yl]methoxy}phosphinato)oxy]phosphinato}adenosine + PPi in the cytosol. ATP:molybdopterin adenylyltransferase (EC 2.7.7.75), encoded by bbay:A4V04_07180.
- Molybdate + 5'-O-{[({[(5aR,8R,9aR)-2-amino-4-oxo-6-sulfanyl-7-sulfido-3,5,5a,8,9a,10-hexahydro-4H-pyrano[3,2-g]pteridin-8-yl]methoxy}phosphinato)oxy]phosphinato}adenosine + H+ <-> Mo-molybdopterin + H2O + AMP in the cytosol. Adenylyl-Molybdopterin:Molybdate Molybdate Transferase (Amp-Forming) (EC 2.10.1.1), encoded by iva:Isova_2221 or aai:AARI_04680.

Styrene degradation
- Acrylamide + H2O -> Acrylate + NH3 in the cytosol. Acrylamidase (EC 3.5.1.4), encoded by vei:Veis_0353 or lagg:B0E33_10030.

Tryptophan metabolism
- Indole-3-acetamide + H2O -> Indoleacetate + NH3 in the cytosol. Indole Acetamide Hydrolase (EC 3.5.1.4), encoded by vei:Veis_0353 or lagg:B0E33_10030.

Butanoate metabolism
- 4-Oxobutanoate + NADH + H+ <-> 4-Hydroxybutanoate + NAD in the cytosol. 4-Hydroxybutanoate:NAD+ oxidoreductase (EC 1.1.1.61, 1.2.1.16), encoded by gva:HMPREF0424_0561.
- Butanal + NAD + CoA <-> NADH + H+ + Butyryl-CoA in the cytosol. butanal dehydrogenase (EC 1.2.1.10, 1.2.1.57, 1.2.1.87), encoded by gva:HMPREF0424_0254.

Histidine metabolism
- imidazole acetol-phosphate + L-Glutamate <-> L-histidinol-phosphate + 2-Oxoglutarate in the cytosol. 5-Amino-2-oxopentanoate:2-oxoglutarate aminotransferase (EC 2.6.1.9), encoded by gva:HMPREF0424_0235.

enterobacterial common antigen biosynthesis
- UDP-N-acetylglucosamine + Undecaprenylphosphate <-> Undecaprenyl diphospho N-acetyl-glucosamine + UMP in the cytosol. Udp-N-Acetyl-D-Glucosamine:Undecaprenyl-Phosphate N-Acetyl-D-Glucosamine Phosphotransferase (EC 2.7.8.33), encoded by gva:HMPREF0424_1083.

Chloroalkane and chloroalkene degradation
- Ethyne + H2O + ATP + H+ + Reducedferredoxin <-> Ethylene + ADP + Phosphate + Oxidizedferredoxin in the cytosol. Reduced Ferredoxin:Acetylene Oxidoreductase (Atp-Hydrolysing) (EC 1.18.6.1), encoded by mdv:C5Q96_04625.
- cis-3-Chloro-2-propene-1-ol + NAD <-> cis-3-Chloroallyl aldehyde + NADH + H+ in the cytosol. cis-3-Chloro-2-propene-1-ol:NAD+ oxidoreductase (EC 1.1.1.1), encoded by gva:HMPREF0424_0254.

Steroid hormone biosynthesis
- Estrone 3-sulfate + H2O -> Estrone + Sulfate + H+ in the cytosol. Estrone 3-sulfate sulfohydrolase (EC 3.1.6.1, 3.1.6.2), encoded by vir:X953_15095.

Cyanoamino acid metabolism
- H2O + (R)-Prunasin <-> Mandelonitrile + ALPHA-D-GLUCOSE in the cytosol. (R)-Prunasin beta-D-glucohydrolase (EC 3.2.1.118), encoded by noa:BKM31_32915 or now:GBF35_11770.
- (R)-Prunasin + ALPHA-D-GLUCOSE <-> (R)-Amygdalin + H2O in the cytosol. amygdalin beta-glucosidase (EC 3.2.1.117), encoded by noa:BKM31_32915 or now:GBF35_11770.

Phenylpropanoid biosynthesis
- beta-D-Glucosyl-2-coumarinate + H2O <-> 2-Coumarinate + beta-D-Glucose in the cytosol. Beta-D-Glucosyl-2-Coumarinate Glucohydrolase (EC 3.2.1.21), encoded by noa:BKM31_32915 or now:GBF35_11770.

Naphthalene degradation
- (2-Naphthyl)methanol + NAD <-> 2-Naphthaldehyde + NADH + H+ in the cytosol. Alcohol:Nad+ Oxidoreductase (EC 1.1.1.1), encoded by gva:HMPREF0424_0254.
- 1-Naphthalenemethanol + NAD <-> 1-Naphthaldehyde + NADH + H+ in the cytosol. 1-Hydroxymethylnaphthalene:Nad+ Oxidoreductase (EC 1.1.1.1), encoded by gva:HMPREF0424_0254.

Butirosin and neomycin biosynthesis
- NADPH + FMN + H+ <-> NADP + FMNH2 in the cytosol. FMN reductase (EC 1.5.1.-, 1.5.1.29, 1.5.1.38), encoded by gvg:HMPREF0421_20229.

superpathway of phospholipid biosynthesis I (bacteria)
- strcoa + Glycerol-3-phosphate <-> 1-octadecanoyl-sn-glycerol 3-phosphate + CoA in the cytosol. Rxnqt-4383.M (EC 2.3.1.15), no gene assigned.

poly(ribitol phosphate) wall teichoic acid biosynthesis I (B. subtilis)
- UDP-N-acetyl-D-mannosamine + Undecaprenyl diphospho N-acetyl-glucosamine <-> N-Acetyl-beta-D-mannosaminyl-1,4-N-acetyl-D- glucosaminyldiphosphoundecaprenol + UDP in the cytosol. Udp-N-Acetyl-D-Mannosamine:N-Acetyl-Beta-D-Glucosaminyldiphosphoundecaprenol Beta-1,4-N-Acetylmannosaminyltransferase (EC 2.4.1.187), no gene assigned.

Carotenoid biosynthesis
- Dehydrosqualene -> 4,4'-Diaponeurosporene + 6 H+ in the cytosol. 4,4'-Diapophytoene:Fad Oxidoreductase (EC 1.3.8.2), no gene assigned.
- 3 FADH2 + 4,4'-Diaponeurosporene -> 3 FAD + Dehydrosqualene in the cytosol. 4,4'-Diapophytoene:Fad Oxidoreductase (EC 1.3.8.o), no gene assigned.

hypotaurine degradation
- Hypotaurine + Pyruvate <-> 2-sulfinoacetaldehyde + L-Alanine in the cytosol. rxn42436_c (EC 2.6.1.77), no gene assigned.
- H2O + 2-sulfinoacetaldehyde <-> Acetaldehyde + Sulfite in the cytosol. rxn44232_c, no gene assigned.

pyoverdine I biosynthesis
- 2 N5-formyl-N5-hydroxy-L-ornithine + L-2,4-Diaminobutyrate + L-Glutamate + L-Lysine + L-Arginine + 2 L-Serine + L-Tyrosine + 2 L-Threonine <-> ferribactin + 12 H2O in the cytosol. RXN-11126, no gene assigned.
- 11 ATP + L-Glutamate + L-Lysine + L-Arginine + 2 L-Serine + L-Tyrosine + 2 L-Threonine + L-2,4-Diaminobutyrate + 2 N5-formyl-N5-hydroxy-L-ornithine <-> H2O + 11 PPi + 11 AMP + 22 H+ + ferribactin in the cytosol. rxn42091_c, no gene assigned.

archaetidylserine and archaetidylethanolamine biosynthesis
- 16 Oxidized-ferredoxins + (2S)-2,3-bis{[(3R,7R,11R)-3,7,11,15-tetramethylhexadecyl]oxy}propyl phosphate <-> 2,3-Bis-O-(geranylgeranyl)glycerol 1-phosphate + 16 Reduced-ferredoxins + 16 H+ in the cytosol. rxn45744_c, no gene assigned.
- 8 NAD(P)+ + (2S)-2,3-bis{[(3R,7R,11R)-3,7,11,15-tetramethylhexadecyl]oxy}propyl phosphate <-> 8 H+ + 2,3-Bis-O-(geranylgeranyl)glycerol 1-phosphate + 8 NADH-P-OR-NOP in the cytosol. rxn46348_c (EC 1.3.1.101), no gene assigned.

trehalose biosynthesis VII
- UDP-glucose + D-Glucose <-> UDP + TRHL in the cytosol. rxn44034_c, no gene assigned.

indole-3-acetate degradation
- NADH-P-OR-NOP + O2 + 3 H+ + Anthranilate <-> Catechol + NAD(P)+ + CO2 + NH3 in the cytosol. Anthranilate Hydroxylase (EC 1.14.12.1), no gene assigned.

superpathway of ergosterol biosynthesis I
- 2 Farnesyldiphosphate + NADH-P-OR-NOP <-> 2 PPi + H+ + Supraene + NAD(P)+ in the cytosol. squalene synthase (EC 2.5.1.21), no gene assigned.

fructoselysine and psicoselysine degradation
- ATP + fructoselysine <-> Fructoselysine 6-phosphate + ADP + H+ in the cytosol. rxn11510 (EC 2.7.1.-, 2.7.1.218), no gene assigned.

glycogen degradation I
- Phosphate + Maltotetraose <-> Glucose-1-phosphate + Amylotriose in the cytosol. Maltodextrin Phosphorylase (EC 2.4.1.1), no gene assigned.

L-methionine biosynthesis IV (archaea)
- 3 H+ + H2S + L-Aspartate4-semialdehyde + 2 Reduced-ferredoxins <-> H2O + Homocysteine + 2 Oxidized-ferredoxins in the cytosol. rxn41427_c (EC 2.8.1.m), no gene assigned.

assimilatory sulfate reduction II
- 3 H2O + H2S + 6 Oxidized-ferredoxins <-> 6 H+ + Sulfite + 6 Reduced-ferredoxins in the cytosol. SULFITE-REDUCTASE-FERREDOXIN-RXN (EC 1.8.7.1), no gene assigned.

hydrogen production I
- NAD + 2 H2 + 2 Oxidized-ferredoxins <-> NADH + 3 H+ + 2 Reduced-ferredoxins in the cytosol. bifurcating [FeFe] hydrogenase (EC 1.12.1.4), no gene assigned.

iron reduction and absorption
- 2 Fe2+ [extracellular] <-> 2 Fe2+ [cytosol]. RXN-9458.ce, no gene assigned.